Drug metabolism - other enzymes in an organism or community that the file does not name
Subsystem of BF_LR (itsamit/BovineGut), a genome-scale metabolic model of an organism or community that the file does not name. It holds 5 reactions and 7 genes.
The model file names no subsystems; reactions are grouped by the subsystem or pathway that their identifiers have in BiGG, VMH, KEGG or MetaCyc, so a group may be only a fragment of its pathway.

1. 5,6-dihydro-5-fluorouracil amidohydrolase, EC 3.5.2.2
   5-Fluorodihydrouracil + H2O <=> 2-Fluoro-3-ureidopropionic acid + H+  (c0bf)
   Genes: fig|6666666.1032887.peg.253 or fig|6666666.1032887.peg.987

2. 5 fluorouridine monophosphate diphosphate phospho alpha D ribosyl transferase, EC 2.4.2.10
   5-FU + PRPP <=> 5-Fluorouridine monophosphate + PPi  (c0bf)
   Genes: fig|6666666.1032887.peg.2703 or fig|6666666.1032887.peg.3912

3. 5'-deoxy-5-fluorocytidine aminohydrolase, EC 3.5.4.5
   5'-Deoxy-5-fluorocytidine + H2O + H+ <=> Doxifluridine + NH3  (c0bf)
   Genes: fig|6666666.1032887.peg.3054

4. 5 fluorouridine monophosphate diphosphate phospho alpha D ribosyl transferase, EC 2.4.2.10
   5-FU + PRPP <=> 5-Fluorouridine monophosphate + PPi  (c0lr)
   Genes: fig|6666666.1104740.peg.1013

5. 5'-deoxy-5-fluorocytidine aminohydrolase, EC 3.5.4.5
   5'-Deoxy-5-fluorocytidine + H2O + H+ <=> Doxifluridine + NH3  (c0lr)
   Genes: fig|6666666.1104740.peg.121

Genes: fig|6666666.1032887.peg.253, fig|6666666.1032887.peg.987, fig|6666666.1032887.peg.2703, fig|6666666.1032887.peg.3912, fig|6666666.1032887.peg.3054, fig|6666666.1104740.peg.1013, fig|6666666.1104740.peg.121